NAD metabolism in Campylobacter coli 59 2
Subsystem of AGORA2 Campylobacter coli 59 2, a genome-scale metabolic model of Campylobacter coli 59 2, version 2.01. It holds 10 reactions and 10 genes.

reaction | equation | compartment | EC | gene rule | PMID
NAD Kinase | ATP + NAD+ → ADP + H+ + NADP+ | cytosol | 2.7.1.23 | CCO6_RS04185 | -
NAD kinase (dTTP) | dTTP + NAD+ → dTDP + H+ + NADP+ | cytosol | 2.7.1.23 | CCO6_RS04185 | -
nicotinamide-nucleotide adenylyltransferase | ATP + H+ + NMN → NAD+ + Diphosphate | cytosol | 2.7.7.1, 2.7.7.18 | CCO6_RS08995 | -
NMN phosphatase | ADP + H+ + NMN → ATP + N-Ribosylnicotinamide | cytosol | 3.1.3.2 | CCO6_RS02245 | -
nicotinamidase | H2O + Nicotinamide → Nicotinate + Ammonium | cytosol | 3.5.1.19 | CCO6_RS05450 | -
NAPRTase | H+ + Nicotinate + 5-Phospho-alpha-D-ribose 1-diphosphate → Nicotinate D-ribonucleotide + Diphosphate | cytosol | 2.4.2.11 | FOC43_RS00735 or CCO6_RS01430 or FOC43_RS06360 | -
Nicotinate-Nucleotide Adenylyltransferase | ATP + H+ + Nicotinate D-ribonucleotide → Deamino-NAD+ + Diphosphate | cytosol | 2.7.7.1, 2.7.7.18 | 887283.3.19_4.peg | -
NAD synthase (nh3) | ATP + Deamino-NAD+ + Ammonium → AMP + H+ + NAD+ + Diphosphate | cytosol | 6.3.1.5, 6.3.5.1 | 887283.3.713.peg | -
NAD Synthase (Glutamine-Hydrolysing) | ATP + Deamino-NAD+ + L-glutamine + H2O → AMP + L-glutamate + H+ + NAD+ + Diphosphate | cytosol | 6.3.5.1 | WP_002818902.1 | -
Nicotinate-nucleotide dimethylbenzimidazole phosphoribosyltransferase | 5,6-Dimethylbenzimidazole + Nicotinate D-ribonucleotide → N1-(5-Phospho-alpha-D-ribosyl)-5,6-dimethylbenzimidazole + H+ + Nicotinate | cytosol | 2.4.2.21 | - | -